One subsystem of AGORA2 Enterococcus faecalis B2277, a genome-scale metabolic model of Enterococcus faecalis B2277, version 2.01: 11 reactions and 1 gene.

1. Cobinamide adenyltransferase, EC 2.5.1.17
   ATP + Cobinamide + H+ ⇌ Adenosyl cobinamide + triphosphate(5-)  (cytosol)

2. Adenosyl cobinamide kinase, EC 2.7.1.156
   Adenosyl cobinamide + ATP → Adenosyl cobinamide phosphate + ADP + H+  (cytosol)

3. Adenosyl cobinamide phosphate guanyltransferase, EC 2.7.1.156
   Adenosyl cobinamide phosphate + GTP + H+ → Adenosine-GDP-cobinamide + Diphosphate  (cytosol)

4. Adenosylcobalamin 5-phosphate synthase, EC 3.1.3.73
   Adenosine-GDP-cobinamide + N1-(alpha-D-ribosyl)-5,6-dimethylbenzimidazole → Adenosylcobalamin + GMP + H+  (cytosol)

5. Oxygen Independent coproporphyrinogen-III oxidase, EC 1.3.99.22
   2 S-Adenosyl-L-methionine + Coproporphyrinogen III → 2 CO2 + 2 5-Deoxyadenosine + 2 L-methionine + Protoporphyrinogen IX  (cytosol)

6. protoporphyrinogen oxidase (anaerobic), EC 1.3.3.4
   3 Fumarate + Protoporphyrinogen IX → Protoporphyrin + 3 Succinate  (cytosol)

7. cob(I)yrinic acid a,c-diamide adenosyltransferase, EC 2.5.1.17
   ATP + Cob(I)yrinate a,c diamide + H+ → Adenosyl cobyrinate diamide + triphosphate(5-)  (cytosol)
   Genes: 1157386.3.1661_31.peg

8. alpha-ribazole 5-phosphate phosphatase, EC 3.1.3.-
   N1-(5-Phospho-alpha-D-ribosyl)-5,6-dimethylbenzimidazole + H2O → phosphate + N1-(alpha-D-ribosyl)-5,6-dimethylbenzimidazole  (cytosol)

9. uroporphyrinogen methyltransferase, EC 2.1.1.107
   2 S-Adenosyl-L-methionine + Uroporphyrinogen III → 2 S-Adenosyl-L-homocysteine + dihydrosirohydrochlorin + H+  (cytosol)

10. sirohydrochlorin dehydrogenase (NAD), EC 1.3.1.76, 2.1.1.107
   dihydrosirohydrochlorin + NAD+ → H+ + NADH + sirohydrochlorin  (cytosol)

11. sirohydrochlorin ferrochelatase, EC 2.1.1.107, 1.3.1.76, 4.99.1.4
   Fe2+ + sirohydrochlorin → 3 H+ + Siroheme  (cytosol)

Subsystem: Vitamin B12 metabolism